Vitamin B12 metabolism in Escherichia coli O32 H37 str P4
Subsystem of AGORA2 Escherichia coli O32 H37 str P4, a genome-scale metabolic model of Escherichia coli O32 H37 str P4, version 2.01. It holds 20 reactions and 11 genes.

reaction | equation | compartment | EC | gene rule | PMID
ADCPS1: adenosylcobinamide-phosphate synthase | adenosyl-cobyric acid + 1-Aminopropan-2-ol + ATP → Adenosyl cobinamide + ADP + H+ + phosphate | cytosol | 6.3.1.10 | 1167694.3.2119.peg | -
ADOCBIK: Adenosyl cobinamide kinase | Adenosyl cobinamide + ATP → Adenosyl cobinamide phosphate + ADP + H+ | cytosol | 2.7.1.156 | UWO_RS21515 | -
ACBIPGT: Adenosyl cobinamide phosphate guanyltransferase | Adenosyl cobinamide phosphate + GTP + H+ → Adenosine-GDP-cobinamide + Diphosphate | cytosol | 2.7.1.156 | 1167694.3.219_35.peg | -
ADOCBLS: Adenosylcobalamin 5-phosphate synthase | Adenosine-GDP-cobinamide + N1-(alpha-D-ribosyl)-5,6-dimethylbenzimidazole → Adenosylcobalamin + GMP + H+ | cytosol | 3.1.3.73 | 1167694.3.218_37.peg | -
CBLAT: cob(I)alamin adenosyltransferase | ATP + Cob(I)alamin + H+ ⇌ Adenosylcobalamin + triphosphate(5-) | cytosol | 2.5.1.17 | - | -
CBIAT: Cobinamide adenyltransferase | ATP + Cobinamide + H+ ⇌ Adenosyl cobinamide + triphosphate(5-) | cytosol | 2.5.1.17 | UWO_RS10405 | -
ADOCBIK2: Adenosyl cobinamide kinase (GTP) | Adenosyl cobinamide + GTP → Adenosyl cobinamide phosphate + GDP + H+ | cytosol | 2.7.1.156 | UWO_RS21515 | -
ADCPS2: adenosylcobinamide-phosphate synthase | adenosyl-cobyric acid + D-1-Aminopropan-2-ol O-phosphate + ATP → Adenosyl cobinamide phosphate + ADP + H+ + phosphate | cytosol | 6.3.1.10 | 1167694.3.2119.peg | -
CPC4MT: precorrin-4 C11-methyltransferase | S-Adenosyl-L-methionine + cobalt-precorrin 4 → S-Adenosyl-L-homocysteine + cobalt-precorrin 5 + H+ | cytosol | 2.1.1.133 | - | -
P1CM: S adenosyl L methionine precorrin 1 C methyltransferase | S-Adenosyl-L-methionine + Precorrin 1 ⇌ S-Adenosyl-L-homocysteine + dihydrosirohydrochlorin | cytosol | - | UWO_RS08720 | -
UPP3MT3: S adenosyl L methionine uroporphyrinogen III C methyltransferase | S-Adenosyl-L-methionine + Uroporphyrinogen III ⇌ S-Adenosyl-L-homocysteine + H+ + Precorrin 1 | cytosol | - | UWO_RS08720 | -
SHCHD2: sirohydrochlorin dehydrogenase (NAD) | dihydrosirohydrochlorin + NAD+ → H+ + NADH + sirohydrochlorin | cytosol | 1.3.1.76, 2.1.1.107 | 1167694.3.2933_1.peg or 1167694.3.2933_1.peg | -
SHCHF: sirohydrochlorin ferrochelatase | Fe2+ + sirohydrochlorin → 3 H+ + Siroheme | cytosol | 2.1.1.107, 1.3.1.76, 4.99.1.4 | UWO_RS08720 | -
CPC5MT: precorrin-5 C1-methyltransferase | S-Adenosyl-L-methionine + cobalt-precorrin 5 + H2O → Acetaldehyde + S-Adenosyl-L-homocysteine + cobalt-precorrin 6 + H+ | cytosol | 2.1.1.- | - | -
CPPPGO2: Oxygen Independent coproporphyrinogen-III oxidase | 2 S-Adenosyl-L-methionine + Coproporphyrinogen III → 2 CO2 + 2 5-Deoxyadenosine + 2 L-methionine + Protoporphyrinogen IX | cytosol | 1.3.99.22 | UWO_RS07365 | -
PPPGO3: protoporphyrinogen oxidase (anaerobic) | 3 Fumarate + Protoporphyrinogen IX → Protoporphyrin + 3 Succinate | cytosol | 1.3.3.4 | UWO_RS05375 | -
CYRDAR: cob(II)yrinic acid a,c-diamide reductase | 2 Cob(II)yrinate a,c diamide + NADH → 2 Cob(I)yrinate a,c diamide + H+ + NAD+ | cytosol | 1.16.8.1 | - | -
CYRDAAT: cob(I)yrinic acid a,c-diamide adenosyltransferase | ATP + Cob(I)yrinate a,c diamide + H+ → Adenosyl cobyrinate diamide + triphosphate(5-) | cytosol | 2.5.1.17 | 1167694.3.2567_31.peg | -
LTHRK: L threonine kinase | ATP + L-threonine → ADP + H+ + L-Threonine O-3-phosphate | cytosol | 2.7.1.177 | - | -
RZ5PP: alpha-ribazole 5-phosphate phosphatase | N1-(5-Phospho-alpha-D-ribosyl)-5,6-dimethylbenzimidazole + H2O → phosphate + N1-(alpha-D-ribosyl)-5,6-dimethylbenzimidazole | cytosol | 3.1.3.- | UWO_RS05245 | -

Genes: 1167694.3.219_35.peg, 1167694.3.2119.peg, UWO_RS21515, 1167694.3.218_37.peg, UWO_RS10405, UWO_RS07365, 1167694.3.2567_31.peg, UWO_RS08720, UWO_RS05375, UWO_RS05245, 1167694.3.2933_1.peg